One subsystem of . (ModelSEED/MicrobiomeNotebooks), a genome-scale metabolic model of Clostridiales bacterium: 7 reactions and 5 genes.
The model file names no subsystems; reactions are grouped by the subsystem or pathway that their identifiers have in BiGG, VMH, KEGG or MetaCyc, so a group may be only a fragment of its pathway.

reaction | equation | compartment | EC | gene rule | PMID
(S)-malate hydro-lyase (fumarate-forming) | L-Malate <=> H2O + Fumarate | cytosol | 4.2.1.2 | OLODHC_00375 or OLODHC_00380 | -
Isocitrate:NADP+ oxidoreductase (decarboxylating) | NADP + Isocitrate <=> NADPH + H+ + Oxalosuccinate | cytosol | 1.1.1.42 | OLODHC_09325 | -
oxalosuccinate carboxy-lyase (2-oxoglutarate-forming) | H+ + Oxalosuccinate => CO2 + 2-Oxoglutarate | cytosol | 1.1.1.42, 4.1.1.- | OLODHC_09325 | -
isocitrate hydro-lyase (cis-aconitate-forming) | Isocitrate <=> H2O + cis-Aconitate | cytosol | 4.2.1.3 | OLODHC_15315 | -
citrate hydro-lyase (cis-aconitate-forming) | Citrate <=> H2O + cis-Aconitate | cytosol | 4.2.1.3, 4.2.1.4 | OLODHC_15315 | -
acetyl-CoA:oxaloacetate C-acetyltransferase (thioester-hydrolysing) | H2O + Acetyl-CoA + Oxaloacetate => CoA + H+ + Citrate | cytosol | 2.3.3.1, 2.3.3.16, 2.3.3.3 | OLODHC_00070 | -
Succinate:CoA ligase (ADP-forming) | ATP + CoA + Succinate => ADP + Phosphate + Succinyl-CoA | cytosol | 6.2.1.5 | - | -

Genes: OLODHC_09325, OLODHC_00375, OLODHC_00380, OLODHC_15315, OLODHC_00070

Subsystem: Citrate cycle (TCA cycle)